One subsystem of Path2Models BMID000000142611, a genome-scale metabolic model of Chlamydia trachomatis L2b/UCH-2: 4 reactions and 5 genes.
The model assigns no subsystems; reactions are grouped by the KEGG pathway of their KEGG reaction, so a group may be only a fragment of its pathway. Arrows are two-way because the pipeline did not curate directions.

1. 6-phospho-D-gluconate:NADP+ 2-oxidoreductase (decarboxylating), EC 1.1.1.-, 1.1.1.44
   CO(2) + D-ribulose 5-phosphate(2-) + NADPH ⇌ 6-phosphonatooxy-D-gluconate + NADP(+)  (intracellular)
   Genes: L2BUCH2_00066 or MetaCyc_GJU4_67_MONOMER

2. D-glucose-6-phosphate:NADP+ 1-oxidoreductase, EC 1.1.1.49
   H(+) + 6-O-phosphono-D-glucono-1,5-lactone + NADPH ⇌ NADP(+) + beta-D-glucose 6-phosphate(2-)  (intracellular)
   Genes: L2BUCH2_00186 or MetaCyc_GJU4_194_MONOMER

3. L-cysteinylglycine dipeptidase, EC 3.4.11.1, 3.4.11.2, 3.4.11.23, 3.4.13.-, 3.4.13.18, 3.4.13.3
   H2O + L-cysteinylglycine ⇌ glycine + L-cysteine zwitterion  (intracellular)
   Genes: L2BUCH2_00047

4. R04951, EC 3.4.11.1, 3.4.11.2, 3.4.11.23, 3.4.13.-
   H2O + R-S-Cysteinylglycine ⇌ S-alkyl-L-cysteine + glycine  (intracellular)
   Genes: L2BUCH2_00047

Genes: L2BUCH2_00066, MetaCyc_GJU4_67_MONOMER, L2BUCH2_00186, MetaCyc_GJU4_194_MONOMER, L2BUCH2_00047

Subsystem: Glutathione metabolism